Cell wall biosynthesis in Listeria monocytogenes 4b F2365
Subsystem of AGORA 1.03 Listeria monocytogenes 4b F2365, a genome-scale metabolic model of Listeria monocytogenes 4b F2365. It holds 63 reactions and 31 genes.

1. CDP-glycerol polyglycerophosphate glycerophosphotransferase (CDPGLYCGPT)
   N-Acetyl-beta-D-mannosaminyl-1,4-N-acetyl-D- glucosaminyldiphosphoundecaprenol + 45 CDPglycerol ⇌ 45 CMP + 45 H+ + Prenol-45n teichoic acid  (cytosol)
   Genes: 265669.14.peg.1102 and 265669.14.peg.1101

2. D-alanine-polyphosphoribitol ligase (ALAPGPL)
   45 D-alanine + 45 ATP + Prenol-45n teichoic acid → 45 AMP + 45 H2O + 45 Diphosphate + Prenol-45n teichoic acid-alanine substituted  (cytosol)
   Genes: 265669.14.peg.986 and 265669.14.peg.988 and 265669.14.peg.989 and 265669.14.peg.987

3. Teichoic acid D-alanine substituted export (TECAAE)
   Peptidoglycan polymer (n-1 subunits) + Prenol-45n teichoic acid-alanine substituted ⇌ glycerol teichoic acid (n=45), linked, D-ala substituted + Undecaprenyl phosphate  (cytosol)
   Genes: 265669.14.peg.1090 and 265669.14.peg.1089

4. UDP-N-acetylglucosamine:undecaprenylphosphate N-acetylglucosamine -1-phosphate transferase (ACGAMT)
   UDP-N-acetyl-alpha-D-glucosamine(2-) + Undecaprenyl phosphate → UMP + Undecaprenyl diphospho N-acetyl-glucosamine  (cytosol)
   Genes: 265669.14.peg.2481 or 265669.14.peg.974

5. Minor teichoic acid synthesis (n=30) (TECA4S)
   H2O + 30 UDP-N-acetyl-D-galactosamine(2-) + 30 UDPglucose ⇌ minor teichoic acid (acetylgalactosamine glucose phosphate, n=30) + 30 UDP + 30 UMP  (cytosol)
   Genes: 265669.14.peg.1100

6. phospho-N-acetylmuramoyl-pentapeptide-transferase (gamma-glutamate) (PAPPT2), EC 2.7.8.13
   UDP-N-acetylmuramoyl-L-alanyl-gamma-D-glutamyl-L-lysyl-D-alanyl-D-alanine + Undecaprenyl phosphate → Undecaprenyl-diphospho-N-acetylmuramoyl-L-alanyl-gamma-D-glutamyl-L-lysyl-D-alanyl-D-alanine + UMP  (cytosol)
   Genes: 265669.14.peg.2052

7. UDP-N-acetylglucosamine-N-acetylmuramyl-(pentapeptide)pyrophosphoryl-undecaprenol N-acetylglucosamine transferase (UAGPT2), EC 2.4.1.227
   Undecaprenyl-diphospho-N-acetylmuramoyl-L-alanyl-gamma-D-glutamyl-L-lysyl-D-alanyl-D-alanine + UDP-N-acetyl-alpha-D-glucosamine(2-) → H+ + Undecaprenyl-diphospho-N-acetylmuramoyl-(N-acetylglucosamine)-L-alanyl-gamma-D-glutamyl-L-lysyl-D-alanyl-D-alanine + UDP  (cytosol)
   Genes: 265669.14.peg.2050

8. glutamine synthetase (uaaGgla) (GLNSP2), EC 6.3.1.2, 6.3.5.-
   ATP + Ammonium + Undecaprenyl-diphospho-N-acetylmuramoyl-(N-acetylglucosamine)-L-alanyl-gamma-D-glutamyl-L-lysyl-D-alanyl-D-alanine → ADP + H+ + phosphate + Undecaprenyl-diphospho-N-acetylmuramoyl-(N-acetylglucosamine)-L-alanyl-D-isoglutaminyl-L-lysyl-D-alanyl-D-alanine  (cytosol)
   Genes: 265669.14.peg.1309

9. phospho-N-acetylmuramoyl-pentapeptide-transferase (meso-2,6-diaminopimelate) (PAPPT3), EC 2.7.8.13
   Undecaprenyl phosphate + UDP-N-acetylmuramoyl-L-alanyl-D-glutamyl-meso-2,6-diaminopimeloyl-D-alanyl-D-alanine → Undecaprenyl-diphospho-N-acetylmuramoyl-L-alanyl-D-glutamyl-meso-2,6-diaminopimeloyl-D-alanyl-D-alanine + UMP  (cytosol)
   Genes: 265669.14.peg.2052

10. UDP-N-acetylglucosamine-N-acetylmuramyl-(pentapeptide)pyrophosphoryl-undecaprenol N-acetylglucosamine transferase (UAGPT3), EC 2.4.1.227
   UDP-N-acetyl-alpha-D-glucosamine(2-) + Undecaprenyl-diphospho-N-acetylmuramoyl-L-alanyl-D-glutamyl-meso-2,6-diaminopimeloyl-D-alanyl-D-alanine → H+ + Undecaprenyl-diphospho-N-acetylmuramoyl-(N-acetylglucosamine)-L-ala-D-glu-meso-2,6-diaminopimeloyl-D-ala-D-ala + UDP  (cytosol)
   Genes: 265669.14.peg.2050

11. glutamine synthetase (uaagmda) (GLNSP3), EC 6.3.1.2
   ATP + Ammonium + Undecaprenyl-diphospho-N-acetylmuramoyl-(N-acetylglucosamine)-L-ala-D-glu-meso-2,6-diaminopimeloyl-D-ala-D-ala → ADP + H+ + phosphate + Undecaprenyl-diphospho-N-acetylmuramoyl-(N-acetylglucosamine)-L-alanyl-D-glutaminyl-meso-2,6-diaminopimeloyl-D-alanyl-D-alanine  (cytosol)
   Genes: 265669.14.peg.1309

12. Peptidoglycan subunit synthesis (PEPGLY)
   Peptidoglycan polymer (n-1 subunits) + H+ + Undecaprenyl-diphospho-N-acetylmuramoyl-(N-acetylglucosamine)-L-ala-D-glu-meso-2,6-diaminopimeloyl-D-ala-D-ala → Peptidoglycan polymer (n subunits) + CO2 + Undecaprenyl diphosphate  (cytosol)
   Genes: 265669.14.peg.1906 or 265669.14.peg.2251

13. undecaprenyl-diphosphatase (UDCPDP)
   H2O + Undecaprenyl diphosphate → H+ + phosphate + Undecaprenyl phosphate  (cytosol)

14. Teichoic acid glucose substituted export (TECAGE)
   Peptidoglycan polymer (n-1 subunits) + Prenol-45n teichoic acid-glucose substituted ⇌ glycerol teichoic acid (n=45), linked, glucose substituted + Undecaprenyl phosphate  (cytosol)
   Genes: 265669.14.peg.1090 and 265669.14.peg.1089

15. Teichoic acid unsubstituted export (TECAUE)
   Peptidoglycan polymer (n-1 subunits) + Prenol-45n teichoic acid ⇌ glycerol teichoic acid (n=45), linked, unsubstituted + Undecaprenyl phosphate  (cytosol)
   Genes: 265669.14.peg.1090 and 265669.14.peg.1089

16. Polyglycerol-phosphate alpha-glucosyltransferase (PGPGT)
   Prenol-45n teichoic acid + 45 UDPglucose ⇌ 45 H+ + Prenol-45n teichoic acid-glucose substituted + 45 UDP  (cytosol)

17. Ethanolamine ammonia-lyase (ETHAAL), EC 4.3.1.7
   Ethanolamine → acetaldehyde + Ammonium  (cytosol)
   Genes: 265669.14.peg.1180 or 265669.14.peg.1179

18. glucosamine-1-phosphate N-acetyltransferase (G1PACT), EC 2.3.1.157, 2.3.1.4
   Acetyl-CoA + D-Glucosamine 1-phosphate → N-Acetyl-D-glucosamine 1-phosphate + CoA + H+  (cytosol)
   Genes: 265669.14.peg.210

19. glutamine synthetase (uaaAgld) (GLNSP1), EC 6.3.1.2
   ATP + Ammonium + Undecaprenyl-diphospho-N-acetylmuramoyl-(N-acetylglucosamine)-L-alanyl-D-glutamyl-L-lysyl-D-alanyl-D-alanine → ADP + H+ + phosphate + Undecaprenyl-diphospho-N-acetylmuramoyl-(N-acetylglucosamine)-L-alanyl-D-glutaminyl-L-lysyl-D-alanyl-D-alanine  (cytosol)
   Genes: 265669.14.peg.1309

20. Hexadecanoyl(palmitoyl)-glycerol-3-phosphate O-acyltransferase (HDG3PACT)
   Glycerol 3-phosphate + fa6coa,Iso-C16:0 CoA Isohexadecanoyl-CoA ⇌ 1-hexadecanoyl-sn-glycerol 3-phosphate + CoA  (cytosol)
   Genes: 265669.14.peg.1294 and (265669.14.peg.1824 or 265669.14.peg.1823)

21. isoheptadecanoyl-UDP-glucosyltransferase (monoglucosyl) (IHDUDPMG)
   1,2-Diisoheptadecanoyl-sn-glycerol + UDPglucose ⇌ H+ + Monoglucosyl-1,2 diisoheptadecanoylglycerol + UDP  (cytosol)

22. isoheptadecanoyl-UDP-glucosyltransferase (diglucosyl) (IHDUDPG)
   Monoglucosyl-1,2 diisoheptadecanoylglycerol + UDPglucose ⇌ Diglucosyl-1,2 diisoheptadecanoylglycerol + H+ + UDP  (cytosol)

23. isoheptadecanoyl-lipoteichoic acid synthesis (n=24), linked, unsubstituted (TECA1SI17)
   24 CDPglycerol + Diglucosyl-1,2 diisoheptadecanoylglycerol ⇌ 24 CMP + 24 H+ + Isoheptadecanoyllipoteichoic acid (n=24), linked, unsubstituted  (cytosol)
   Genes: 265669.14.peg.1101

24. Isoheptadecanoyl-lipoteichoic acid synthesis n=24 linked glucose substituted (TECA2SI17)
   Isoheptadecanoyllipoteichoic acid (n=24), linked, unsubstituted + 24 UDPglucose ⇌ 24 H+ + Isoheptadecanoyllipoteichoic acid (n=24), linked, glucose substituted + 24 UDP  (cytosol)

25. Isoheptadecanoyl-lipoteichoic acid synthesis n=24 unlinked D-alanine substituted (TECA3SI17)
   24 D-alanine + 24 ATP + Isoheptadecanoyllipoteichoic acid (n=24), linked, unsubstituted → 24 AMP + 24 H2O + Isoheptadecanoyllipoteichoic acid (n=24), linked, D-alanine substituted + 24 Diphosphate  (cytosol)
   Genes: 265669.14.peg.986

26. isoheptadecanoyl-lipoteichoic acid synthesis (n=24), linked, N-acetylglucosamine substituted (TECA5SI17)
   Isoheptadecanoyllipoteichoic acid (n=24), linked, unsubstituted + 24 UDP-N-acetyl-alpha-D-glucosamine(2-) ⇌ 24 H+ + Isoheptadecanoyllipoteichoic acid (n=24), linked, N-acetyl-D-glucosamine + 24 UDP  (cytosol)
   Genes: 265669.14.peg.2481 or 265669.14.peg.974

27. phosphoglucosamine mutase (PGAMT), EC 5.4.2.10
   D-Glucosamine 1-phosphate ⇌ D-Glucosamine 6-phosphate  (cytosol)
   Genes: 265669.14.peg.1886 or 265669.14.peg.2135

28. Stearoyl-glycerol-3-phosphate O-acyltransferase (SGAT)
   Glycerol 3-phosphate + Stearoyl-CoA (n-C18:0CoA) → 1-octadecanoyl-sn-glycerol 3-phosphate + CoA  (cytosol)
   Genes: 265669.14.peg.1294 and (265669.14.peg.1824 or 265669.14.peg.1823)

29. Stearoyl-UDP-glucosyltransferase monoglucosyl (SUDPMGT)
   1,2-Diacyl-sn-glycerol (dioctadecanoyl, n-C18:0) + UDPglucose → H+ + Monoglucosyl-1,2 distearoylglycerol + UDP  (cytosol)

30. Stearoyl-UDP-glucosyltransferase diglucosyl (SUDPDGT)
   Monoglucosyl-1,2 distearoylglycerol + UDPglucose → Diglucosyl-1,2 distearoylglycerol + H+ + UDP  (cytosol)

31. stearoyl-lipoteichoic acid synthesis (n=24), linked, unsubstituted (TECA1S180)
   24 CDPglycerol + Diglucosyl-1,2 distearoylglycerol ⇌ 24 CMP + 24 H+ + Stearoyllipoteichoic acid (n=24), linked, unsubstituted  (cytosol)
   Genes: 265669.14.peg.1101

32. Stearoyl-lipoteichoic acsd synthesis n=24 linked glucose substituted (TECA2S180)
   Stearoyllipoteichoic acid (n=24), linked, unsubstituted + 24 UDPglucose ⇌ 24 H+ + Stearoyllipoteichoic acid (n=24), linked, glucose substituted + 24 UDP  (cytosol)

33. Stearoyl-lipoteichoic acid synthesis n=24 unlinked D-alanine substituted (TECA3S180)
   24 D-alanine + 24 ATP + Stearoyllipoteichoic acid (n=24), linked, unsubstituted → 24 AMP + 24 H2O + 24 Diphosphate + Stearoyllipoteichoic acid (n=24), linked, D-alanine substituted  (cytosol)
   Genes: 265669.14.peg.986

34. stearoyl-lipoteichoic acid synthesis (n=24), linked, N-acetylglucosamine substituted (TECA5S180)
   Stearoyllipoteichoic acid (n=24), linked, unsubstituted + 24 UDP-N-acetyl-alpha-D-glucosamine(2-) ⇌ 24 H+ + Stearoyllipoteichoic acid (n=24), linked, N-acetyl-D-glucosamine + 24 UDP  (cytosol)
   Genes: 265669.14.peg.2481 or 265669.14.peg.974

35. Tetradecanoyl-CoA(myristoyl)-glycerol-3-phosphate O-acyltransferase (TDG3PACT)
   Glycerol 3-phosphate + Tetradecanoyl-CoA (n-C14:0CoA) ⇌ 1-tetradecanoyl-sn-glycerol 3-phosphate + CoA  (cytosol)
   Genes: 265669.14.peg.1294 and (265669.14.peg.1824 or 265669.14.peg.1823)

36. myristoyl-lipoteichoic acid synthesis (n=24), linked, unsubstituted (TECA1S140)
   24 CDPglycerol + Diglucosyl-1,2 dimyristoylglycerol ⇌ 24 CMP + 24 H+ + Myristoyllipoteichoic acid (n=24), linked, unsubstituted  (cytosol)
   Genes: 265669.14.peg.1101

37. Myristoyl-lipoteichoic acid synthesis n=24 unlinked D-alanine substituted (TECA3S140)
   24 D-alanine + 24 ATP + Myristoyllipoteichoic acid (n=24), linked, unsubstituted → 24 AMP + 24 H2O + Myristoyllipoteichoic acid (n=24), linked, D-alanine substituted + 24 Diphosphate  (cytosol)
   Genes: 265669.14.peg.986

38. myristoyl-lipoteichoic acid synthesis (n=24), linked, N-acetylglucosamine substituted (TECA5S140)
   Myristoyllipoteichoic acid (n=24), linked, unsubstituted + 24 UDP-N-acetyl-alpha-D-glucosamine(2-) ⇌ 24 H+ + Myristoyllipoteichoic acid (n=24), linked, N-acetyl-D-glucosamine + 24 UDP  (cytosol)
   Genes: 265669.14.peg.2481 or 265669.14.peg.974

39. palmitoyl-lipoteichoic acid synthesis (n=24), linked, unsubstituted (TECA1S160)
   24 CDPglycerol + Diglucosyl-1,2 dipalmitoylglycerol ⇌ 24 CMP + 24 H+ + Palmitoyllipoteichoic acid (n=24), linked, unsubstituted  (cytosol)
   Genes: 265669.14.peg.1101

40. Palmitoyl-lipoteichoic acid synthesis n=24 unlinked D-alanine substituted (TECA3S160)
   24 D-alanine + 24 ATP + Palmitoyllipoteichoic acid (n=24), linked, unsubstituted → 24 AMP + 24 H2O + Palmitoyllipoteichoic acid (n=24), linked, D-alanine substituted + 24 Diphosphate  (cytosol)
   Genes: 265669.14.peg.986

41. palmitoyl-lipoteichoic acid synthesis (n=24), linked, N-acetylglucosamine substituted (TECA5S160)
   Palmitoyllipoteichoic acid (n=24), linked, unsubstituted + 24 UDP-N-acetyl-alpha-D-glucosamine(2-) ⇌ 24 H+ + Palmitoyllipoteichoic acid (n=24), linked, N-acetyl-D-glucosamine + 24 UDP  (cytosol)
   Genes: 265669.14.peg.2481 or 265669.14.peg.974

42. anteisopentadecanoyl-lipoteichoic acid synthesis (n=24), linked, unsubstituted (TECA1SAI15)
   24 CDPglycerol + Diglucosyl-1,2 dianteisopentadecanoylglycerol ⇌ Anteisopentadecanoyllipoteichoic acid (n=24), linked, unsubstituted + 24 CMP + 24 H+  (cytosol)
   Genes: 265669.14.peg.1101

43. Anteisopentadecanoyl-lipoteichoic acid synthesis n=24 unlinked D-alanine substituted (TECA3SAI15)
   Anteisopentadecanoyllipoteichoic acid (n=24), linked, unsubstituted + 24 D-alanine + 24 ATP → Anteisopentadecanoyllipoteichoic acid (n=24), linked, D-alanine substituted + 24 AMP + 24 H2O + 24 Diphosphate  (cytosol)
   Genes: 265669.14.peg.986

44. anteisopentadecanoyl-lipoteichoic acid synthesis (n=24), linked, N-acetylglucosamine substituted (TECA5SAI15)
   Anteisopentadecanoyllipoteichoic acid (n=24), linked, unsubstituted + 24 UDP-N-acetyl-alpha-D-glucosamine(2-) ⇌ Anteisopentadecanoyllipoteichoic acid (n=24), linked, N-acetyl-D-glucosamine + 24 H+ + 24 UDP  (cytosol)
   Genes: 265669.14.peg.2481 or 265669.14.peg.974

45. anteisoheptadecanoyl-lipoteichoic acid synthesis (n=24), linked, unsubstituted (TECA1SAI17)
   24 CDPglycerol + Diglucosyl-1,2 dianteisoheptadecanoylglycerol ⇌ Anteisoheptadecanoyllipoteichoic acid (n=24), linked, unsubstituted + 24 CMP + 24 H+  (cytosol)
   Genes: 265669.14.peg.1101

46. Anteisoheptadecanoyl-lipoteichoic acid synthesis n=24 linked glucose substituted (TECA2SAI17)
   Anteisoheptadecanoyllipoteichoic acid (n=24), linked, unsubstituted + 24 UDPglucose ⇌ Anteisoheptadecanoyllipoteichoic acid (n=24), linked, glucose substituted + 24 H+ + 24 UDP  (cytosol)

47. Anteisoheptadecanoyl-lipoteichoic acid synthesis n=24 unlinked D-alanine substituted (TECA3SAI17)
   Anteisoheptadecanoyllipoteichoic acid (n=24), linked, unsubstituted + 24 D-alanine + 24 ATP → Anteisoheptadecanoyllipoteichoic acid (n=24), linked, D-alanine substituted + 24 AMP + 24 H2O + 24 Diphosphate  (cytosol)
   Genes: 265669.14.peg.986

48. anteisoheptadecanoyl-lipoteichoic acid synthesis (n=24), linked, N-acetylglucosamine substituted (TECA5SAI17)
   Anteisoheptadecanoyllipoteichoic acid (n=24), linked, unsubstituted + 24 UDP-N-acetyl-alpha-D-glucosamine(2-) ⇌ Anteisoheptadecanoyllipoteichoic acid (n=24), linked, N-acetyl-D-glucosamine + 24 H+ + 24 UDP  (cytosol)
   Genes: 265669.14.peg.2481 or 265669.14.peg.974

49. isotetradecanoyl-lipoteichoic acid synthesis (n=24), linked, unsubstituted (TECA1SI14)
   24 CDPglycerol + Diglucosyl-1,2 diisotetradecanoylglycerol ⇌ 24 CMP + 24 H+ + Isotetradecanoyllipoteichoic acid (n=24), linked, unsubstituted  (cytosol)
   Genes: 265669.14.peg.1101

50. Isotetradecanoyl-lipoteichoic acid synthesis n=24 unlinked D-alanine substituted (TECA3SI14)
   24 D-alanine + 24 ATP + Isotetradecanoyllipoteichoic acid (n=24), linked, unsubstituted → 24 AMP + 24 H2O + Isotetradecanoyllipoteichoic acid (n=24), linked, D-alanine substituted + 24 Diphosphate  (cytosol)
   Genes: 265669.14.peg.986

51. isotetradecanoyl-lipoteichoic acid synthesis (n=24), linked, N-acetylglucosamine substituted (TECA5SI14)
   Isotetradecanoyllipoteichoic acid (n=24), linked, unsubstituted + 24 UDP-N-acetyl-alpha-D-glucosamine(2-) ⇌ 24 H+ + Isotetradecanoyllipoteichoic acid (n=24), linked, N-acetyl-D-glucosamine + 24 UDP  (cytosol)
   Genes: 265669.14.peg.2481 or 265669.14.peg.974

52. isopentadecanoyl-lipoteichoic acid synthesis (n=24), linked, unsubstituted (TECA1SI15)
   24 CDPglycerol + Diglucosyl-1,2 diisopentadecanoylglycerol ⇌ 24 CMP + 24 H+ + Isopentadecanoyllipoteichoic acid (n=24), linked, unsubstituted  (cytosol)
   Genes: 265669.14.peg.1101

53. Isopentadecanoyl-lipoteichoic acid synthesis n=24 unlinked D-alanine substituted (TECA3SI15)
   24 D-alanine + 24 ATP + Isopentadecanoyllipoteichoic acid (n=24), linked, unsubstituted → 24 AMP + 24 H2O + Isopentadecanoyllipoteichoic acid (n=24), linked, D-alanine substituted + 24 Diphosphate  (cytosol)
   Genes: 265669.14.peg.986

54. isopentadecanoyl-lipoteichoic acid synthesis (n=24), linked, N-acetylglucosamine substituted (TECA5SI15)
   Isopentadecanoyllipoteichoic acid (n=24), linked, unsubstituted + 24 UDP-N-acetyl-alpha-D-glucosamine(2-) ⇌ 24 H+ + Isopentadecanoyllipoteichoic acid (n=24), linked, N-acetyl-D-glucosamine + 24 UDP  (cytosol)
   Genes: 265669.14.peg.2481 or 265669.14.peg.974

55. isohexadecanoyl-lipoteichoic acid synthesis (n=24), linked, unsubstituted (TECA1SI16)
   24 CDPglycerol + Diglucosyl-1,2 diisohexadecanoylglycerol ⇌ 24 CMP + 24 H+ + Isohexadecanoyllipoteichoic acid (n=24), linked, unsubstituted  (cytosol)
   Genes: 265669.14.peg.1101

56. Isohexadecanoyl-lipoteichoic acid synthesis n=24 unlinked D-alanine substituted (TECA3SI16)
   24 D-alanine + 24 ATP + Isohexadecanoyllipoteichoic acid (n=24), linked, unsubstituted → 24 AMP + 24 H2O + Isohexadecanoyllipoteichoic acid (n=24), linked, D-alanine substituted + 24 Diphosphate  (cytosol)
   Genes: 265669.14.peg.986

57. isohexadecanoyl-lipoteichoic acid synthesis (n=24), linked, N-acetylglucosamine substituted (TECA5SI16)
   Isohexadecanoyllipoteichoic acid (n=24), linked, unsubstituted + 24 UDP-N-acetyl-alpha-D-glucosamine(2-) ⇌ 24 H+ + Isohexadecanoyllipoteichoic acid (n=24), linked, N-acetyl-D-glucosamine + 24 UDP  (cytosol)
   Genes: 265669.14.peg.2481 or 265669.14.peg.974

58. UDP-N-acetylenolpyruvoylglucosamine reductase (UAPGR), EC 1.3.1.98
   H+ + NADPH + UDP-N-acetyl-3-O-(1-carboxyvinyl)-D-glucosamine → NADP+ + UDP-N-acetylmuramate  (cytosol)
   Genes: 265669.14.peg.1430 or 265669.14.peg.735

59. UDP-N-acetylmuramoyl-L-alanine synthetase (UAMAS), EC 6.3.2.8
   L-alanine + ATP + UDP-N-acetylmuramate → ADP + H+ + phosphate + UDP-N-acetylmuramoyl-L-alanine  (cytosol)
   Genes: 265669.14.peg.1615

60. UDP-N-acetylmuramoyl-L-alanyl-D-glutamate synthetase (UAMAGS), EC 6.3.2.9
   ATP + D-Glutamate + UDP-N-acetylmuramoyl-L-alanine → ADP + H+ + phosphate + UDP-N-acetylmuramoyl-L-alanyl-D-glutamate  (cytosol)
   Genes: 265669.14.peg.2051

61. UDP-N-acetylmuramoyl-L-alanyl-D-glutamyl-meso-2,6-diaminopimelate synthetase (UAAGDS), EC 6.3.2.13
   meso-2,6-Diaminoheptanedioate + ATP + UDP-N-acetylmuramoyl-L-alanyl-D-glutamate → ADP + H+ + phosphate + UDP-N-acetylmuramoyl-L-alanyl-D-gamma-glutamyl-meso-2,6-diaminopimelate  (cytosol)
   Genes: 265669.14.peg.2053

62. UDP-N-acetylmuramoyl-L-alanyl-D-glutamyl-meso-2,6-diaminopimeloyl-D-alanyl-D-alanine synthetase (UGMDDS), EC 6.3.2.10
   D-Alanyl-D-alanine + ATP + UDP-N-acetylmuramoyl-L-alanyl-D-gamma-glutamyl-meso-2,6-diaminopimelate → ADP + H+ + phosphate + UDP-N-acetylmuramoyl-L-alanyl-D-glutamyl-meso-2,6-diaminopimeloyl-D-alanyl-D-alanine  (cytosol)
   Genes: 265669.14.peg.869

63. URFGTT, EC 2.1.1.163, 2.1.1.201
   2-Octaprenyl-6-methoxy-1,4-benzoquinone + S-Adenosyl-L-methionine → 2-Octaprenyl-3-methyl-6-methoxy-1,4-benzoquinone + S-Adenosyl-L-homocysteine + H+  (cytosol)
   Genes: 265669.14.peg.1318

Genes: 265669.14.peg.2481, 265669.14.peg.974, 265669.14.peg.986, 265669.14.peg.988, 265669.14.peg.989, 265669.14.peg.987, 265669.14.peg.1102, 265669.14.peg.1101, 265669.14.peg.1180, 265669.14.peg.1179, 265669.14.peg.210, 265669.14.peg.1309, 265669.14.peg.1294, 265669.14.peg.1824, 265669.14.peg.1823, 265669.14.peg.2052, 265669.14.peg.1906, 265669.14.peg.2251, 265669.14.peg.1886, 265669.14.peg.2135, 265669.14.peg.1100, 265669.14.peg.1090, 265669.14.peg.1089, 265669.14.peg.2053, 265669.14.peg.2050, 265669.14.peg.2051, 265669.14.peg.1615, 265669.14.peg.1430, 265669.14.peg.735, 265669.14.peg.869, 265669.14.peg.1318